Path2Models BMID000000140880: Pyrimidine metabolism
Organism: Pelobacter propionicus (strain DSM 2379)
53 reactions and 63 genes.
The model assigns no subsystems; reactions are grouped by the KEGG pathway of their KEGG reaction, so a group may be only a fragment of its pathway. Arrows are two-way because the pipeline did not curate directions.

reaction | equation | compartment | EC | gene rule | PMID
ATP:UMP phosphotransferase | UDP + ADP ⇌ ATP + UMP(2-) | intracellular | 2.7.4.14, 2.7.4.22, 2.7.4.25, 2.7.4.4 | Ppro_2046 or Ppro_1348 or MetaCyc_GHL0_1557_MONOMER or MetaCyc_GHL0_2080_MONOMER or MetaCyc_GHL0_1372_MONOMER | -
UMP:diphosphate phospho-alpha-D-ribosyltransferase | uracil + 5-phosphoribosyl diphosphate ⇌ diphosphate(3-) + UMP(2-) | intracellular | 2.4.2.9 | Ppro_0947 or Ppro_2530 or MetaCyc_GHL0_957_MONOMER or MetaCyc_GHL0_2570_MONOMER | -
Orotidine-5'-phosphate:diphosphate phospho-alpha-D-ribosyl-transferase | orotate + 5-phosphoribosyl diphosphate ⇌ diphosphate(3-) + orotidine 5'-phosphate(3-) | intracellular | 2.4.2.10 | Ppro_1154 or MetaCyc_GHL0_1166_MONOMER | -
orotidine-5'-phosphate carboxy-lyase (UMP-forming) | H(+) + orotidine 5'-phosphate(3-) ⇌ CO(2) + UMP(2-) | intracellular | 4.1.1.23 | Ppro_1676 or MetaCyc_GHL0_1702_MONOMER | -
Uridine 5'-monophosphate phosphohydrolase | H2O + UMP(2-) ⇌ uridine + phosphate | intracellular | 3.1.3.1, 3.1.3.2, 3.1.3.25, 3.1.3.31, 3.1.3.5, 3.1.4.16 | Ppro_1070 or Ppro_2737 or Ppro_2800 | -
GTP:uridine 5'-phosphotransferase | H(+) + uridine + GTP ⇌ H(+) + GDP(2-) + UMP(2-) | intracellular | 2.7.1.48 | - | -
GTP:cytidine 5'-phosphotransferase | H(+) + cytidine + GTP ⇌ H(+) + GDP(2-) + CMP | intracellular | 2.7.1.-, 2.7.1.48 | - | -
Uridine triphosphate pyrophosphohydrolase | H(+) + diphosphate(3-) + UMP(2-) ⇌ UTP (3-) + H2O | intracellular | 3.1.3.31, 3.1.4.1, 3.6.1.19, 3.6.1.23, 3.6.1.8, 3.6.1.9 | Ppro_2310 | -
UTP:RNA uridylyltransferase | diphosphate(3-) + A 3'-phosphopolynucleotide ⇌ UTP (3-) + A 3'-phosphopolynucleotide | intracellular | 2.7.7.48, 2.7.7.52, 2.7.7.6 | Ppro_0673 or Ppro_0674 or Ppro_0706 or Ppro_2400 | -
polyribonucleotide:phosphate uridylyltransferase | UDP + A 3'-phosphopolynucleotide ⇌ A 3'-phosphopolynucleotide + phosphate | intracellular | 2.7.7.8 | Ppro_0968 | -
CTP:RNA cytidylyltransferase (DNA-directed) | A 3'-phosphopolynucleotide + CTP(3-) ⇌ diphosphate(3-) + A 3'-phosphopolynucleotide | intracellular | 2.7.7.48, 2.7.7.6 | Ppro_0673 or Ppro_0674 or Ppro_0706 or Ppro_2400 | -
polyribonucleotide:phosphate cytidylyltransferase | CDP + A 3'-phosphopolynucleotide ⇌ A 3'-phosphopolynucleotide + phosphate | intracellular | 2.7.7.8 | Ppro_0968 | -
Deoxycytidine triphosphate:DNA deoxynucleotidyltransferase (DNA-directed) | diphosphate(3-) + DNA ⇌ dCTP(3-) + DNA | intracellular | 2.7.7.7 | Ppro_0002 or Ppro_0301 or Ppro_1664 or Ppro_1733 or Ppro_2068 or Ppro_2346 or Ppro_2835 or Ppro_3807 | -
ATP:dCDP phosphotransferase | H(+) + ATP + dCDP ⇌ dCTP(3-) + ADP | intracellular | 2.7.4.6 | Ppro_3244 or MetaCyc_GHL0_3301_MONOMER | -
dCTP aminohydrolase | H(+) + H2O + dCTP(3-) ⇌ NH4(+) + dUTP(3-) | intracellular | 3.5.4.13, 3.5.4.14 | MetaCyc_GHL0_2150_MONOMER | -
dUTP nucleotidohydrolase | H2O + dUTP(3-) ⇌ H(+) + diphosphate(3-) + dUMP | intracellular | 3.6.1.19, 3.6.1.23 | Ppro_2116 or Ppro_2310 or MetaCyc_GHL0_2150_MONOMER | -
5,10-methylenetetrahydrofolate,NADPH:dUMP C-methyltransferase | H(+) + (6R)-5,10-methylenetetrahydrofolate + dUMP + NADPH ⇌ dTMP + NADP(+) + (6S)-5,6,7,8-tetrahydrofolate | intracellular | 2.1.1.148 | Ppro_2649 or MetaCyc_GHL0_2690_MONOMER | -
ATP:dTMP phosphotransferase | dTDP + ADP ⇌ dTMP + ATP | intracellular | 2.7.4.12, 2.7.4.9 | Ppro_1665 or MetaCyc_GHL0_1691_MONOMER | -
Thymidylate 5'-phosphohydrolase | H2O + dTMP ⇌ thymidine + phosphate | intracellular | 3.1.3.35, 3.1.3.5 | Ppro_1070 or Ppro_2737 or Ppro_2800 | -
ATP:thymidine 5'-phosphotransferase | H(+) + dTMP + ADP ⇌ ATP + thymidine | intracellular | 2.7.1.21 | - | -
thymidine:phosphate deoxy-alpha-D-ribosyltransferase | thymidine + phosphate ⇌ thymine + 2-deoxy-alpha-D-ribose 1-phosphate(2-) | intracellular | 2.4.2.2, 2.4.2.4 | - | -
5-Methylcytosine aminohydrolase | H(+) + H2O + 5-methylcytosine ⇌ NH4(+) + thymine | intracellular | 3.5.4.1 | Ppro_1980 | -
UTP:ammonia ligase (ADP-forming) | 2 H(+) + CTP(3-) + ADP + phosphate ⇌ UTP (3-) + NH4(+) + ATP | intracellular | 6.3.4.2 | Ppro_1614 | -
Cytosine aminohydrolase | H(+) + H2O + cytosine ⇌ NH4(+) + uracil | intracellular | 3.5.4.1 | Ppro_1980 or MetaCyc_GHL0_2014_MONOMER | -
dCMP aminohydrolase | H(+) + H2O + dCMP(2-) ⇌ NH4(+) + dUMP | intracellular | 3.5.4.12, 3.5.4.14 | Ppro_1598 or MetaCyc_GHL0_72_MONOMER or MetaCyc_GHL0_1624_MONOMER or MetaCyc_GHL0_2300_MONOMER | -
ATP:dUMP phosphotransferase | dUDP + ADP ⇌ dUMP + ATP | intracellular | 2.7.4.14, 2.7.4.22, 2.7.4.25, 2.7.4.4, 2.7.4.9, 2.7.4.- | Ppro_1665 | -
5,10-Methylenetetrahydrofolate:dUMP C-methyltransferase | (6R)-5,10-methylenetetrahydrofolate + dUMP ⇌ dTMP + dihydrofolate(2-) | intracellular | 2.1.1.45 | - | -
Cytidine aminohydrolase | H(+) + H2O + cytidine ⇌ NH4(+) + uridine | intracellular | 3.5.4.5 | - | -
Uridine:phosphate alpha-D-ribosyltransferase | uridine + phosphate ⇌ uracil + alpha-D-ribose 1-phosphate(2-) | intracellular | 2.4.2.2, 2.4.2.3 | - | -
uracil hydro-lyase (adding D-ribose 5-phosphate;pseudouridine-5'-phosphate-forming) | H2O + pseudouridine 5'-phosphate(2-) ⇌ uracil + D-ribose 5-phosphate | intracellular | 3.2.-.-, 4.2.1.70 | MetaCyc_GHL0_976_MONOMER or MetaCyc_GHL0_1733_MONOMER | -
ATP:uridine 5'-phosphotransferase | H(+) + ADP + UMP(2-) ⇌ uridine + ATP | intracellular | 2.7.1.48 | - | -
ATP:UDP phosphotransferase | H(+) + UDP + ATP ⇌ UTP (3-) + ADP | intracellular | 2.7.4.6 | Ppro_3244 or MetaCyc_GHL0_3301_MONOMER | -
UTP:L-glutamine amido-ligase (ADP-forming) | 2 H(+) + CTP(3-) + ADP + L-glutamate + phosphate ⇌ UTP (3-) + H2O + ATP + L-glutamine zwitterion | intracellular | 6.3.4.2 | Ppro_1614 or MetaCyc_GHL0_1640_MONOMER | -
hydrogen-carbonate:L-glutamine amido-ligase (ADP-forming, carbamate-phosphorylating) | H2O + 2 ATP + L-glutamine zwitterion + bicarbonate ⇌ 2 H(+) + carbamoyl phosphate(2-) + 2 ADP + L-glutamate + phosphate | intracellular | 6.3.5.5 | Ppro_2524 or Ppro_2527 or MetaCyc_GHL0_2564_MONOMER or MetaCyc_GHL0_2567_MONOMER | -
carbamoyl-phosphate:L-aspartate carbamoyltransferase | H(+) + N-carbamoyl-L-aspartate(2-) + phosphate ⇌ carbamoyl phosphate(2-) + L-aspartate(1-) | intracellular | 2.1.3.2 | Ppro_2529 or MetaCyc_GHL0_2569_MONOMER | -
NADPH:oxidized-thioredoxin oxidoreductase | H(+) + thioredoxin disulfide + NADPH ⇌ thioredoxin + NADP(+) | intracellular | 1.6.4.5, 1.8.1.9 | Ppro_3328 or MetaCyc_GHL0_3386_MONOMER | -
2'-Deoxyuridine 5'-diphosphate:oxidized-thioredoxin 2'-oxidoreductase | thioredoxin + UDP ⇌ thioredoxin disulfide + H2O + dUDP | intracellular | 1.17.4.1 | Ppro_2498 or MetaCyc_GHL0_2538_MONOMER | -
ATP:dUDP phosphotransferase | H(+) + ATP + dUDP ⇌ dUTP(3-) + ADP | intracellular | 2.7.4.6 | Ppro_3244 | -
2'-Deoxycytidine diphosphate:oxidized-thioredoxin 2'-oxidoreductase | thioredoxin + CDP ⇌ thioredoxin disulfide + H2O + dCDP | intracellular | 1.17.4.1 | Ppro_2498 | -
ATP:dCMP phosphotransferase | dCDP + ADP ⇌ dCMP(2-) + ATP | intracellular | 2.7.4.14, 2.7.4.25, 2.7.4.- | Ppro_1348 or MetaCyc_GHL0_1372_MONOMER | -
2'-Deoxycytidine 5'-monophosphate phosphohydrolase | H2O + dCMP(2-) ⇌ 2'-deoxycytidine + phosphate | intracellular | 3.1.3.-, 3.1.3.5 | Ppro_1070 or Ppro_2737 or Ppro_2800 | -
dCDP nucleotidohydrolase | H2O + dCDP ⇌ H(+) + dCMP(2-) + phosphate | intracellular | 3.6.1.12, 3.6.1.15, 3.6.1.19, 3.6.1.6, 3.6.1.9 | Ppro_1348 | -
deoxythymidine triphosphate:DNA deoxynucleotidyltransferase (DNA-directed) | diphosphate(3-) + DNA ⇌ dTTP(3-) + DNA | intracellular | 2.7.7.7 | Ppro_0002 or Ppro_0301 or Ppro_1664 or Ppro_1733 or Ppro_2068 or Ppro_2346 or Ppro_2835 or Ppro_3807 | -
ATP:dTDP phosphotransferase | H(+) + dTDP + ATP ⇌ dTTP(3-) + ADP | intracellular | 2.7.4.6 | Ppro_3244 or MetaCyc_GHL0_3301_MONOMER | -
(S)-dihydroorotate:fumarate oxidoreductase | orotate + succinate(2-) ⇌ (S)-dihydroorotate + fumarate(2-) | intracellular | 1.3.98.1 | Ppro_2629 | -
(S)-dihydroorotate amidohydrolase | H2O + (S)-dihydroorotate ⇌ H(+) + N-carbamoyl-L-aspartate(2-) | intracellular | 3.5.2.3 | Ppro_2528 or MetaCyc_GHL0_2568_MONOMER | -
(S)-dihydroorotate:quinone oxidoreductase | orotate + a quinol ⇌ a quinone + (S)-dihydroorotate | intracellular | 1.3.5.2 | Ppro_2629 | -
(S)-dihydroorotate:NAD+ oxidoreductase | H(+) + NADH(2-) + orotate ⇌ (S)-dihydroorotate + NAD(+) | intracellular | 1.3.1.14, 1.3.3.2, 1.3.99.11 | Ppro_2629 or MetaCyc_GHL0_2670_MONOMER | -
ATP:CDP phosphotransferase | H(+) + CDP + ATP ⇌ CTP(3-) + ADP | intracellular | 2.7.4.3, 2.7.4.6 | Ppro_3244 or MetaCyc_GHL0_3301_MONOMER | -
ATP:CMP phosphotransferase | CDP + ADP ⇌ ATP + CMP | intracellular | 2.7.4.14, 2.7.4.25, 2.7.4.3 | Ppro_1348 or MetaCyc_GHL0_1372_MONOMER | -
Cytidine-5'-monophosphate phosphohydrolase | H2O + CMP ⇌ cytidine + phosphate | intracellular | 3.1.3.1, 3.1.3.2, 3.1.3.5 | Ppro_1070 or Ppro_2737 or Ppro_2800 | -
ATP:cytidine 5'-phosphotransferase | H(+) + CMP + ADP ⇌ ATP + cytidine | intracellular | 2.7.1.-, 2.7.1.48, 2.7.1.76 | - | -
ATP:pseudouridine 5'-phosphotransferase | H(+) + pseudouridine 5'-phosphate(2-) + ADP ⇌ ATP + pseudouridine | intracellular | 2.7.1.83 | MetaCyc_GHL0_3650_MONOMER | -